AGORA2 Klebsiella pneumoniae subsp pneumoniae KPNIH23: Ubiquinone and other terpenoid-quinone biosynthesis
Organism: Klebsiella pneumoniae subsp pneumoniae KPNIH23
23 reactions and 17 genes.
Reactions are grouped by the subsystem they have in other AGORA2 strains.

1. oxidoreductase, EC 1.14.13.-
   2-Octaprenyl-3-methyl-6-methoxy-1,4-benzoquinone + NADPH + O2 -> H2O + NADP+ + 2-Octaprenyl-3-methyl-5-hydroxy-6-methoxy-1,4-benzoquinone  (cytoplasm)
   Genes: 1168064.3.1665_16.peg

2. 3-demethylubiquinone-9 3-o-methyltransferase, EC 2.1.1.64
   S-Adenosyl-L-methionine + 2-Octaprenyl-3-methyl-5-hydroxy-6-methoxy-1,4-benzoquinone <-> S-Adenosyl-L-homocysteine + Ubiquinone-8  (cytoplasm)
   Genes: 1168064.3.1112_11.peg or 1168064.3.1112_11.peg or 1168064.3.83_11.peg or 1168064.3.83_11.peg

3. S-adenosylmethione:2-demthylmenaquinone methyltransferase (menaquinone 8)
   2-Demethylmenaquinone 8 + S-Adenosyl-L-methionine <-> S-Adenosyl-L-homocysteine + H+ + Menaquinone 8  (cytoplasm)
   Genes: 1168064.3.4177.peg

4. S-adenosylmethione:2-demthylmenaquinole methyltransferase (menaquinone 8), EC 2.1.1.163
   2-Demethylmenaquinol 8 + S-Adenosyl-L-methionine -> S-Adenosyl-L-homocysteine + H+ + Menaquinol 8  (cytoplasm)

5. Chorismate pyruvate lyase, EC 4.1.3.40
   chorismate -> 4-hydroxybenzoate + Pyruvate  (cytoplasm)
   Genes: 1168064.3.1903_1.peg

6. Hydroxybenzoate octaprenyltransferase, EC 2.5.1.39
   4-hydroxybenzoate + all-trans-Octaprenyl diphosphate -> 3-Octaprenyl-4-hydroxybenzoate + Diphosphate  (cytoplasm)
   Genes: 1168064.3.1902_4.peg

7. Octaprenyl-hydroxybenzoate decarboxylase, EC 4.1.1.-
   3-Octaprenyl-4-hydroxybenzoate + H+ -> 2-Octaprenylphenol + CO2  (cytoplasm)
   Genes: 1168064.3.2022_6.peg

8. 2-Octaprenylphenol hydroxylase (anaerobic)
   2-Octaprenylphenol + 2 ATP + 3 H2O + NAD+ -> 2-Octaprenyl-6-hydroxyphenol + 2 ADP + 3 H+ + NADH + 2 phosphate  (cytoplasm)

9. 2-octaprenyl-6-hydroxyphenol methylase, EC 2.1.1.222, 2.1.1.64
   2-Octaprenyl-6-hydroxyphenol + S-Adenosyl-L-methionine -> 2-Octaprenyl-6-methoxyphenol + S-Adenosyl-L-homocysteine + H+  (cytoplasm)
   Genes: 1168064.3.1112_11.peg or 1168064.3.1112_11.peg or 1168064.3.83_11.peg or 1168064.3.83_11.peg

10. 2-octaprenyl-6-methoxyphenol hydroxylase, EC 1.14.13.-
   2-Octaprenyl-6-methoxyphenol + O2 -> 2-Octaprenyl-6-methoxy-1,4-benzoquinone + H2O  (cytoplasm)
   Genes: 1168064.3.3071.peg

11. 2-octaprenyl-6-methoxyphenol hydroxylase (anaerobic), EC 1.14.13.-
   2-Octaprenyl-6-methoxyphenol + 2 ATP + 3 H2O + NAD+ -> 2-Octaprenyl-6-methoxy-1,4-benzoquinol + 2 ADP + 3 H+ + NADH + 2 phosphate  (cytoplasm)

12. 2-Octaprenyl-6-methoxy-benzoquinol methylase, EC 2.1.1.201
   2-Octaprenyl-6-methoxy-1,4-benzoquinol + S-Adenosyl-L-methionine -> 2-Octaprenyl-3-methyl-6-methoxy- 1,4-benzoquinol + S-Adenosyl-L-homocysteine + H+  (cytoplasm)

13. 2-Octaprenyl-3-methyl-6-methoxy-1,4-benzoquinol hydroxylase (anaerobic), EC 1.14.13.-
   2-Octaprenyl-3-methyl-6-methoxy- 1,4-benzoquinol + 2 ATP + 3 H2O + NAD+ -> 2-Octaprenyl-3-methyl-5-hydroxy-6-methoxy-1,4-benzoquinol + 2 ADP + 3 H+ + NADH + 2 phosphate  (cytoplasm)

14. 3-Dimethylubiquinonol 3-methyltransferase, EC 2.1.1.64
   2-Octaprenyl-3-methyl-5-hydroxy-6-methoxy-1,4-benzoquinol + S-Adenosyl-L-methionine -> S-Adenosyl-L-homocysteine + H+ + Ubiquinol-8  (cytoplasm)

15. isochorismate synthase, EC 5.4.99.6
   chorismate <-> Isochorismate  (cytoplasm)
   Genes: 1168064.3.59.peg

16. 2-succinyl-5-enolpyruvyl-6-hydroxy-3-cyclohexene-1-carboxylic-acid synthase, EC 2.2.1.9
   2-Oxoglutarate + H+ + Isochorismate -> 2-Succinyl-5-enolpyruvyl-6-hydroxy-3-cyclohexene-1-carboxylate + CO2  (cytoplasm)
   Genes: 1168064.3.60.peg

17. 2-succinyl-6-hydroxy-2,4-cyclohexadiene-1-carboxylate synthase, EC 4.2.99.20
   2-Succinyl-5-enolpyruvyl-6-hydroxy-3-cyclohexene-1-carboxylate -> 2-Succinyl-6-hydroxy-2,4-cyclohexadiene-1-carboxylate + Pyruvate  (cytoplasm)
   Genes: 1168064.3.61.peg

18. O-succinylbenzoate-CoA synthase, EC 4.2.1.-
   2-Succinyl-6-hydroxy-2,4-cyclohexadiene-1-carboxylate -> H2O + o-Succinylbenzoate  (cytoplasm)
   Genes: 1168064.3.63.peg

19. o-succinylbenzoate-CoA ligase, EC 6.2.1.26
   ATP + CoA + o-Succinylbenzoate -> AMP + Diphosphate + O-Succinylbenzoyl-CoA  (cytoplasm)
   Genes: 1168064.3.64.peg

20. 1,4-dihydroxy-2-naphthoyl-CoA synthase
   H+ + O-Succinylbenzoyl-CoA -> 1,4-Dihydroxy-2-naphthoyl-CoA + H2O  (cytoplasm)
   Genes: KPNIH23_RS27390

21. 1,4-dihydroxy-2-naphthoyl-CoA hydrolase
   1,4-Dihydroxy-2-naphthoyl-CoA + H2O -> CoA + 1,4-Dihydroxy-2-naphthoate + H+  (cytoplasm)
   Genes: 1168064.3.585.peg

22. 1,4-dihydroxy-2-naphthoate octaprenyltransferase
   1,4-Dihydroxy-2-naphthoate + all-trans-Octaprenyl diphosphate -> 2-Demethylmenaquinone 8 + CO2 + H+ + Diphosphate  (cytoplasm)
   Genes: 1168064.3.2448.peg

23. naphthoate synthase, EC 4.1.3.36
   O-Succinylbenzoyl-CoA -> CoA + 1,4-Dihydroxy-2-naphthoate  (cytoplasm)
   Genes: 1168064.3.62.peg

Genes: 1168064.3.1665_16.peg, 1168064.3.3071.peg, 1168064.3.4177.peg, 1168064.3.1903_1.peg, 1168064.3.2448.peg, KPNIH23_RS27390, 1168064.3.1112_11.peg, 1168064.3.83_11.peg, 1168064.3.1902_4.peg, 1168064.3.59.peg, 1168064.3.585.peg, 1168064.3.62.peg, 1168064.3.2022_6.peg, 1168064.3.60.peg, 1168064.3.61.peg, 1168064.3.64.peg, 1168064.3.63.peg